Aflatoxin biosynthesis in Legionella longbeachae serogroup 1 (strain NSW150)
Subsystem of Path2Models BMID000000140243, a genome-scale metabolic model of Legionella longbeachae serogroup 1 (strain NSW150). It holds 1 reaction and 4 genes.
The model assigns no subsystems; reactions are grouped by the KEGG pathway of their KEGG reaction, so a group may be only a fragment of its pathway. Arrows are two-way because the pipeline did not curate directions.

- H(+) + malonyl-CoA(5-) + ADP + phosphate <=> acetyl-CoA(4-) + ATP + bicarbonate in the intracellular. Acetyl-CoA:carbon-dioxide ligase (ADP-forming) (EC 6.4.1.2), encoded by LLO_RS10535 or accD or accB or accC.